Sulfur metabolism in Clostridium sp SY8519
Subsystem of AGORA2 Clostridium sp SY8519, a genome-scale metabolic model of Clostridium sp SY8519, version 2.01. It holds 3 reactions and 9 genes.

- AMP + FAD + 2 H+ + Sulfite <=> 5-adenylyl sulfate(2-) + FADH2 in the cytosol. AMP,sulfite:(FAD) oxidoreductase (EC 1.8.99.2), encoded by 1042156.7.peg.1602 and (1042156.7.peg.1601 or 1042156.7.peg.137).
- ATP + GTP + H2O + sulfate => 5-adenylyl sulfate(2-) + GDP + phosphate + Diphosphate in the cytosol. Sulfate adenyltransferase (EC 2.7.7.4), encoded by (1042156.7.peg.1603 and 1042156.7.peg.1604) or (1042156.7.peg.1864 and 1042156.7.peg.206).
- H+ + NADPH + Oxidized thioredoxin <=> NADP+ + Reduced thioredoxin in the cytosol. Thioredoxin reductase (EC 1.8.1.9), encoded by 1042156.7.peg.1266 or 1042156.7.peg.1612.

Genes: 1042156.7.peg.1602, 1042156.7.peg.1601, 1042156.7.peg.137, 1042156.7.peg.1603, 1042156.7.peg.1604, 1042156.7.peg.1864, 1042156.7.peg.206, 1042156.7.peg.1266, 1042156.7.peg.1612